Reactions with no subsystem in Stenotrophomonas maltophilia EPM1
Subsystem of AGORA2 Stenotrophomonas maltophilia EPM1, a genome-scale metabolic model of Stenotrophomonas maltophilia EPM1, version 2.01. It holds 18 reactions and 14 genes.

- ADP [cytosol] + 4 H+ [periplasm] + phosphate [cytosol] → ATP [cytosol] + H2O [cytosol] + 3 H+ [cytosol]. ATP synthase (four protons for one ATP), periplasmatic, no gene assigned.
- 2 Ferrocytochrome C + 2 H+ + 0.5 O2 → 2 Ferricytochrome c + H2O in the cytosol. cytochrome-c oxidase (2 protons) (EC 1.9.3.1), encoded by EPM1_RS18855 or EPM1_RS18850 or EPM1_RS18840.
- 2 Ferrocytochrome C [cytosol] + 6 H+ [cytosol] + 0.5 O2 [cytosol] → 2 Ferricytochrome c [cytosol] + H2O [cytosol] + 4 H+ [periplasm]. cytochrome-c oxidase (H+/e- = 2), periplasmatic, no gene assigned.
- 2 H+ [cytosol] + 0.5 O2 [cytosol] + Ubiquinol-8 [cytosol] → H2O [cytosol] + 2 H+ [periplasm] + Ubiquinone-8 [cytosol]. cytochrome oxidase bd (ubiquinol-8: 2 protons), periplasmatic, no gene assigned.
- Formate [cytosol] + 3 H+ [cytosol] + Ubiquinone-8 [cytosol] → CO2 [cytosol] + 2 H+ [periplasm] + Ubiquinol-8 [cytosol]. formate dehydrogenase (quinone-8: 2 protons), periplasmatic, no gene assigned.
- 2 Fe2+ + H+ + NAD+ ⇌ 2 Fe3+ + NADH in the cytosol. Fe2 NAD oxidoreductase, encoded by EPM1_RS04695.
- 0.0079397 10-Formyltetrahydrofolate + 0.0079397 2-Demethylmenaquinone 8 + 0.0079397 5-Methyltetrahydrofolate + 0.0079397 acyl carrier protein + 0.0018061 Peptidoglycan polymer (n subunits) + 0.0079397 Adenosylcobalamin + 0.26756 L-alanine + 0.0079397 S-Adenosyl-L-methionine + 0.1934 L-arginine + 0.14833 L-asparagine + 0.14833 L-aspartate + 41.2914 ATP + 0.0079397 calcium(2+) + 0.0079397 Chloride + 0.0085871 cardiolipin (tetraoctadecanoyl, n-C18:0) + 0.0085871 cardiolipin (14-methyl-hexadecanoyl, anteiso-C17) + 0.0085871 cardiolipin (15-methyl-hexadecanoyl, iso-C17) + 0.0079397 CoA + 0.0079397 Co2+ + 0.025039 core oligosaccharide lipid A + 0.026124 CTP + 0.0079397 Cu2+ + 0.056954 L-cysteine + 0.0090279 dATP + 0.017841 dCTP + 0.017841 dGTP + DNA replication + 0.02504 dTDP-L-rhamnose + 0.0090279 dTTP + 0.0079397 FAD + 0.0079397 Fe2+ + 0.0079397 Fe3+ + 0.261 L-glutamine + 0.261 L-glutamate + 0.40933 Glycine + 0.0079397 Reduced glutathione + 0.042403 GTP + 41.257 H+ + 0.081948 L-histidine + 0.27043 L-isoleucine + 0.0079397 potassium + 0.02504 KDO(2)-lipid IV(A) with laurate + 0.34746 L-leucine + 0.3237 L-lysine + 0.1135 L-methionine + 0.0079397 magnesium + 0.0079397 Mn2+ + 0.0079397 Menaquinone 8 + 0.0079397 NAD+ + 0.0079397 NADP+ + 0.0085871 phosphatidylethanolamine (dioctadecanoyl, n-C18:0) + 0.0085871 Phosphatidylethanolamine (14-methyl-hexadecanoyl, anteiso-C17) + 0.0085871 Phosphatidylethanolamine (15-methyl-hexadecanoyl, iso-C17) + 0.0085871 Phosphatidylglycerol (dioctadecanoyl, n-C18:0) + 0.0085871 Phosphatidylglycerol (14-methyl-hexadecanoyl, anteiso-C17) + 0.0085871 Phosphatidylglycerol (15-methyl-hexadecanoyl, iso-C17) + 0.17619 L-phenylalanine + 0.0079397 Protoheme + 0.16103 L-proline + Protein biosynthesis + 0.0079397 Putrescine + 0.0079397 Pyridoxal 5-phosphate + 0.0079397 Ubiquinone-8 + 0.0079397 Riboflavin + RNA transcription + 0.21675 L-serine + 0.0079397 Siroheme + 0.0079397 sulfate + 0.0079397 Spermidine + 0.0079397 5,6,7,8-Tetrahydrofolate + 0.0079397 Thiamine diphosphate + 0.18684 L-threonine + 0.054496 L-tryptophan + 0.11104 L-tyrosine + 0.0018061 Undecaprenyl diphosphate + 0.028225 UTP + 0.30772 L-valine + 0.0079397 Zinc → 0.0072242 Peptidoglycan polymer (n-1 subunits) + 41.257 ADP + 0.0079397 apoprotein + Produced biomass + 0.0079397 Cobinamide + 0.0079397 5,6-Dimethylbenzimidazole + 45.354 H2O + 41.2491 phosphate + 0.18488 Diphosphate in the cytosol. bio1, no gene assigned.
- H+ + NADH + Riboflavin → NAD+ + Reduced riboflavin in the cytosol. flavin reductase (NAD) (EC 1.5.1.36, 1.5.1.41), encoded by EPM1_RS11660.
- Reduced ferredoxin + NADP+ ⇌ Oxidized ferredoxin + H+ + NADPH in the cytosol. ferredoxin oxidoreductase (EC 1.18.1.2), encoded by EPM1_RS06870 or K7574_RS13530 [WP_005410300.1] or WP_005411566.1.
- Hydrogen [cytosol] + 2 H+ [cytosol] + Ubiquinone-8 [cytosol] → 2 H+ [periplasm] + Ubiquinol-8 [cytosol]. hydrogenase (ubiquinone-8: 2 protons), periplasmatic, no gene assigned.
- H+ + NADH + Ubiquinone-8 → NAD+ + Ubiquinol-8 in the cytosol. NADH dehydrogenase (ubiquinone-8 ) (EC 1.6.5.3), encoded by WP_032966743.1 or EPM1_RS02330 or WP_005414616.1 or EPM1_RS21140 or EPM1_RS10250.
- 4.5 H+ [cytosol] + NADH [cytosol] + Ubiquinone-8 [cytosol] → 3.5 H+ [periplasm] + NAD+ [cytosol] + Ubiquinol-8 [cytosol]. NADH dehydrogenase (ubiquinone-8 & 3.5 protons), periplasmatic, no gene assigned.
- 2-Demethylmenaquinone 8 [cytosol] + 3.8 H+ [cytosol] + NADH [cytosol] → 2-Demethylmenaquinol 8 [cytosol] + 2.8 H+ [periplasm] + NAD+ [cytosol]. NADH dehydrogenase (demethylmenaquinone-8 & 2.8 protons), periplasmatic, no gene assigned.
- 2-Demethylmenaquinone 8 + H+ + NADH → 2-Demethylmenaquinol 8 + NAD+ in the cytosol. NADH dehydrogenase (demethylmenaquinone-8 & 0 protons) (EC 1.6.5.3), encoded by WP_005414616.1 or EPM1_RS21140 or EPM1_RS10250 or WP_032966743.1 or EPM1_RS02330.
- Glycerol 3-phosphate + Chinone ⇌ Dihydroxyacetone phosphate + Hydroquinone in the cytosol. sn-glycerol 3-phosphate:quinone oxidoreductase, encoded by WP_005414548.1.
- 2 H+ [cytosol] + Menaquinol 8 [cytosol] + 0.5 O2 [cytosol] → H2O [cytosol] + 2 H+ [periplasm] + Menaquinone 8 [cytosol]. cytochrome oxidase bd (menaquinol-8: 2 protons), periplasmatic, no gene assigned.
- H+ + Menaquinone 8 + NADH → Menaquinol 8 + NAD+ in the cytosol. NADH dehydrogenase (menaquinone-8 & 0 protons) (EC 1.6.5.3), encoded by EPM1_RS02330 or WP_032966743.1 or WP_005414616.1 or EPM1_RS10250 or EPM1_RS21140.
- 3 H+ [cytosol] + Menaquinone 8 [cytosol] + NADH [cytosol] → 2 H+ [periplasm] + Menaquinol 8 [cytosol] + NAD+ [cytosol]. NADH dehydrogenase (menaquinone-8 & 2 protons), periplasmatic, no gene assigned.

Genes: EPM1_RS18855, EPM1_RS18850, EPM1_RS18840, EPM1_RS04695, EPM1_RS11660, EPM1_RS06870, K7574_RS13530, WP_005411566.1, EPM1_RS02330, WP_032966743.1, WP_005414616.1, EPM1_RS10250, EPM1_RS21140, WP_005414548.1